TBhypo3838 (joshamilton/Hamilton_acI_2017): Nicotinate and nicotinamide metabolism
Organism: an organism or community that the file does not name
4 reactions and 3 genes.
The model file names no subsystems; reactions are grouped by the subsystem or pathway that their identifiers have in BiGG, VMH, KEGG or MetaCyc, so a group may be only a fragment of its pathway.

1. L-aspartate oxidase, EC 1.4.3.16
   L-Aspartate → Iminoaspartate  (cytosol)
   Genes: TBhypo3838_CDS_660

2. Nicotinate D-ribonucleoside:orthophosphate ribosyltransferase, EC 2.4.2.1
   Nicotinate D-ribonucleoside ⇌ Niacin + Ribose 1-phosphate  (cytosol)
   Genes: TBhypo3838_CDS_722

3. N-Ribosylnicotinamide:orthophosphate ribosyltransferase, EC 2.4.2.1
   N-Ribosylnicotinamide ⇌ Nicotinamide + Ribose 1-phosphate  (cytosol)
   Genes: TBhypo3838_CDS_722

4. Nicotinate-nucleotide:pyrophosphate phosphoribosyltransferase, EC 2.4.2.19
   PRPP + Quinolinate → Nicotinate ribonucleotide  (cytosol)
   Genes: TBhypo3838_CDS_661